Benzoxazinoid biosynthesis in Stigmatella aurantiaca (strain DW4/3-1)
Subsystem of Path2Models BMID000000141424, a genome-scale metabolic model of Stigmatella aurantiaca (strain DW4/3-1). It holds 1 reaction and 3 genes.
The model assigns no subsystems; reactions are grouped by the KEGG pathway of their KEGG reaction, so a group may be only a fragment of its pathway. Arrows are two-way because the pipeline did not curate directions.

reaction | equation | compartment | EC | gene rule | PMID
MNXR5141_i: (1S,2R)-1-C-(indol-3-yl)glycerol 3-phosphate D-glyceraldehyde-3-phosphate-lyase | indole + D-glyceraldehyde 3-phosphate ⇌ (1S,2R)-1-C-(indol-3-yl)glycerol 3-phosphate(2-) | intracellular | 4.1.2.8, 4.2.1.20 | STAUR_6762 or MetaCyc_GCZI_6761_MONOMER or MetaCyc_GCZI_6762_MONOMER | -

Genes: STAUR_6762, MetaCyc_GCZI_6761_MONOMER, MetaCyc_GCZI_6762_MONOMER